Path2Models BMID000000141528: Lipopolysaccharide biosynthesis
Organism: Rickettsia prowazekii str. Chernikova
10 reactions and 9 genes.
The model assigns no subsystems; reactions are grouped by the KEGG pathway of their KEGG reaction, so a group may be only a fragment of its pathway. Arrows are two-way because the pipeline did not curate directions.

1. R05146 (MNXR37169_i), EC 2.3.1.-
   (KDO)2-(lauroyl)-lipid IVA + holo-[acyl-carrier protein] <-> a dodecanoyl-[acp] + (KDO)2-lipid IVA  (intracellular)
   Genes: M9W_RS03655 [M9W_03490]

2. CMP-3-deoxy-D-manno-oct-2-ulosonate:(KDO)-lipid IVA 3-deoxy-D-manno-oct-2-ulosonate transferase (MNXR3620_i), EC 2.4.99.13
   H(+) + CMP + (KDO)2-lipid IVA <-> (KDO)-lipid IVA + CMP-3-deoxy-D-manno-octulosonate  (intracellular)
   Genes: waaA [M9W_00420]

3. CTP:3-deoxy-D-manno-octulosonate cytidylyltransferase (MNXR3174_i), EC 2.7.7.38
   H(+) + diphosphate(3-) + CMP-3-deoxy-D-manno-octulosonate <-> CTP(3-) + 3-deoxy-D-manno-octulosonate  (intracellular)
   Genes: M9W_RS01925 [M9W_01845]

4. CMP-3-deoxy-D-manno-oct-2-ulosonate:lipid IVA 3-deoxy-D-manno-oct-2-ulosonate transferase (MNXR3619_i), EC 2.4.99.12
   H(+) + (KDO)-lipid IVA + CMP <-> lipid IVA(4-) + CMP-3-deoxy-D-manno-octulosonate  (intracellular)
   Genes: waaA [M9W_00420]

5. ATP:2,3,2',3'-tetrakis(3-hydroxytetradecanoyl)-D-glucosaminyl-beta-D-1,6-glucosaminyl-alpha-phosphate 4-O'-phosphotransferase (MNXR5010_i), EC 2.7.1.130
   H(+) + lipid IVA(4-) + ADP <-> lipid A disaccharide + ATP  (intracellular)
   Genes: lpxK [M9W_03495]

6. UDP-2,3-bis(3-hydroxytetradecanoyl)glucosamine:2,3-bis-(3-hydroxytetradecanoyl)-alpha-D-glucosaminyl-1-phosphate 2,3-bis(3-hydroxytetradecanoyl)-glucosaminyltransferase (MNXR55674_i), EC 2.4.1.182
   H(+) + lipid A disaccharide + UDP <-> UDP-2,3-bis(3-hydroxytetradecanoyl)-D-glucosamine(2-) + lipid X(2-)  (intracellular)
   Genes: lpxB [M9W_01565]

7. (3R)-3-hydroxymyristoyl-[acyl-carrier protein]:UDP-3-O-[(3R)-3-hydroxymyristoyl]-alpha-D-glucosamine N-acetyltransferase (MNXR36061_i), EC 2.3.1.191
   UDP-2,3-bis(3-hydroxytetradecanoyl)-D-glucosamine(2-) + holo-[acyl-carrier protein] <-> (3R)-3-Hydroxytetradecanoyl-[acyl-carrier protein] + UDP-3-O-[(3R)-3-hydroxytetradecanoyl]-D-glucosamine(1-)  (intracellular)
   Genes: lpxD [M9W_00040]

8. (R)-3-Hydroxytetradecanoly-[acyl-carrier-protein]:UDP-N-acetyl-glucosamine 3-O-(3-hydroxytetradecanoyl)transferase (MNXR36064_i), EC 2.3.1.129
   UDP-3-O-[(3R)-3-hydroxytetradecanoyl]-N-acetyl-alpha-D-glucosamine + holo-[acyl-carrier protein] <-> (3R)-3-Hydroxytetradecanoyl-[acyl-carrier protein] + UDP-N-acetyl-alpha-D-glucosamine(2-)  (intracellular)
   Genes: lpxA [M9W_00030]

9. UDP-3-O-[(3R)-3-hydroxymyristoyl]-N-acetylglucosamine amidohydrolase (MNXR56025_i), EC 3.5.1.108
   H2O + UDP-3-O-[(3R)-3-hydroxytetradecanoyl]-N-acetyl-alpha-D-glucosamine <-> UDP-3-O-[(3R)-3-hydroxytetradecanoyl]-D-glucosamine(1-) + acetate  (intracellular)
   Genes: lpxC [M9W_01240]

10. phosphoenolpyruvate:D-arabinose-5-phosphate C-(1-carboxyvinyl)transferase (phosphate-hydrolysing, 2-carboxy-2-oxoethyl-forming) (MNXR3176_i), EC 2.5.1.55, 4.1.2.16
   D-arabinose 5-phosphate + H2O + phosphoenolpyruvate <-> 8-phosphonato-3-deoxy-D-manno-oct-2-ulosonate(3-) + phosphate  (intracellular)
   Genes: kdsA [M9W_00295]

Genes: M9W_RS01925, lpxK, lpxB, M9W_RS03655, waaA, kdsA, lpxD, lpxC, lpxA